One subsystem of Path2Models BMID000000141854, a genome-scale metabolic model of Bacillus anthracis (strain A0248): 14 reactions and 16 genes.
The model assigns no subsystems; reactions are grouped by the KEGG pathway of their KEGG reaction, so a group may be only a fragment of its pathway. Arrows are two-way because the pipeline did not curate directions.

reaction | equation | compartment | EC | gene rule | PMID
UDP-N-acetylmuramoyl-L-alanyl-D-glutamyl-meso-2,6-diaminoheptanedioate:D-alanyl-D-alanine ligase(ADP-forming) | H(+) + UDP-N-acetylmuramoyl-L-alanyl-D-glutamyl-6-carboxy-L-lysyl-D-alanyl-D-alanine + ADP + phosphate ⇌ UDP-N-acetylmuramoyl-L-alanyl-D-gamma-glutamyl-meso-2,6-diaminoheptanedioate(4-) + ATP + D-alanyl-D-alanine | intracellular | 6.3.2.10, 6.3.2.15 | BAA_0273 | -
D-alanine:D-alanine ligase (ADP-forming) | H(+) + D-alanyl-D-alanine + ADP + phosphate ⇌ 2 D-alanine zwitterion + ATP | intracellular | 6.3.2.4 | BAA_0272 or BAA_2673 | -
UDP-N-acetylmuramoyl-L-alanyl-D-glutamyl-L-lysine:alanyl-D-alanine ligase (ADP-forming) | H(+) + ADP + UDP-N-acetyl-alpha-D-muramoyl-L-alanyl-gamma-D-glutamyl-L-lysyl-D-alanyl-D-alanine + phosphate ⇌ ATP + D-alanyl-D-alanine + UDP-N-acetylmuramoyl-L-alanyl-D-gamma-glutamyl-L-lysine(3-) | intracellular | 6.3.2.10 | BAA_0273 | -
UDP-N-acetylmuramoyl-L-alanyl-D-glutamate:(L)-meso-2,6-diaminoheptanedioate gamma-ligase (ADP-forming) | H(+) + UDP-N-acetylmuramoyl-L-alanyl-D-gamma-glutamyl-meso-2,6-diaminoheptanedioate(4-) + ADP + phosphate ⇌ ATP + meso-2,6-diaminopimelic acid dizwitterion + UDP-N-acetylmuramoyl-L-alanyl-D-glutamate(4-) | intracellular | 6.3.2.13 | BAA_4079 | -
UDP-N-acetylmuramoyl-L-alanine:D-glutamate ligase(ADP-forming) | H(+) + ADP + phosphate + UDP-N-acetylmuramoyl-L-alanyl-D-glutamate(4-) ⇌ UDP-N-acetylmuramoyl-L-alaninate(3-) + ATP + D-glutamate | intracellular | 6.3.2.9 | BAA_4077 | -
UDP-N-acetylmuramate:L-alanine ligase (ADP-forming) | H(+) + UDP-N-acetylmuramoyl-L-alaninate(3-) + ADP + phosphate ⇌ ATP + L-alanine zwitterion + UDP-N-acetyl-alpha-D-muramate | intracellular | 6.3.2.8 | BAA_4948 | -
UDP-N-acetylmuramate:NADP+ oxidoreductase | H(+) + NADH(2-) + UDP-N-acetyl-3-O-(1-carboxylatovinyl)-alpha-D-glucosamine ⇌ UDP-N-acetyl-alpha-D-muramate + NAD(+) | intracellular | 1.1.1.158 | BAA_4074 or BAA_5344 | -
UDP-N-acetylmuramate:NADP+ oxidoreductase | H(+) + UDP-N-acetyl-3-O-(1-carboxylatovinyl)-alpha-D-glucosamine + NADPH ⇌ NADP(+) + UDP-N-acetyl-alpha-D-muramate | intracellular | 1.1.1.158 | BAA_4074 or BAA_5344 | -
undecaprenyl-diphosphate phosphohydrolase | H2O + Undecaprenyl diphosphate ⇌ H(+) + ditrans,octacis-undecaprenyl phosphate + phosphate | intracellular | 3.6.1.27 | BAA_0333 or BAA_0766 or BAA_1470 | -
UDPMurAc(oyl-L-Ala-D-gamma-Glu-L-Lys-D-Ala-D-Ala):undecaprenyl-phosphate phospho-N-acetylmuramoyl-pentapeptide-transferase | undecaprenyldiphosphonato-N-acetylmuramoyl-L-alanyl-D-gamma-glutamyl-L-lysyl-D-alanyl-D-alanine + UMP(2-) ⇌ UDP-N-acetyl-alpha-D-muramoyl-L-alanyl-gamma-D-glutamyl-L-lysyl-D-alanyl-D-alanine + ditrans,octacis-undecaprenyl phosphate | intracellular | 2.7.8.13 | BAA_4078 | -
UDP-N-acetylmuramoyl-L-alanyl-gamma-D-glutamyl-meso-2,6-diaminopimeloyl-D-alanyl-D-alanine:undecaprenyl-phosphate phospho-N-acetylmuramoyl-pentapeptide-transferase | UDP-N-acetylmuramoyl-L-alanyl-D-glutamyl-6-carboxy-L-lysyl-D-alanyl-D-alanine + ditrans,octacis-undecaprenyl phosphate ⇌ N-acetylmuramoyl-L-alanyl-D-glutamyl-meso-2,6-diaminopimelyl-D-alanyl-D-alanine-diphosphoundecaprenol + UMP(2-) | intracellular | 2.7.8.13 | BAA_4078 | -
UDP-N-acetyl-D-glucosamine:undecaprenyl-diphospho-N-acetylmuramoyl-L-alanyl-gamma-D-glutamyl-meso-2,6-diaminopimeloyl-D-alanyl-D-alanine 4-beta-N-acetylglucosaminlytransferase | H(+) + N-acetylmuramoyl-L-alanyl-D-glutamyl-meso-2,6-diaminopimelyl-D-alanyl-D-alanine-diphosphoundecaprenyl-N-acetylglucosamine + UDP ⇌ N-acetylmuramoyl-L-alanyl-D-glutamyl-meso-2,6-diaminopimelyl-D-alanyl-D-alanine-diphosphoundecaprenol + UDP-N-acetyl-alpha-D-glucosamine(2-) | intracellular | 2.4.1.227 | BAA_4075 or BAA_4494 | -
Phosphoenolpyruvate:UDP-N-acetyl-D-glucosamine 1-carboxyvinyl-transferase | UDP-N-acetyl-alpha-D-glucosamine(2-) + phosphoenolpyruvate ⇌ UDP-N-acetyl-3-O-(1-carboxylatovinyl)-alpha-D-glucosamine + phosphate | intracellular | 2.5.1.7 | BAA_5557 or BAA_5604 | -
UDP-N-acetyl-D-glucosamine:N-acetyl-alpha-D-muramyl(oyl-L-Ala-gamma-D-Glu-L-Lys-D-Ala-D-Ala)-diphosphoundecaprenol 4-beta-N-acetylglucosaminlytransferase | H(+) + undecaprenyldiphosphonato-N-acetyl-(N-acetylglucosaminyl)muramoyl-L-alanyl-gamma-D-glutamyl-L-lysyl-D-alanyl-D-alanine + UDP ⇌ undecaprenyldiphosphonato-N-acetylmuramoyl-L-alanyl-D-gamma-glutamyl-L-lysyl-D-alanyl-D-alanine + UDP-N-acetyl-alpha-D-glucosamine(2-) | intracellular | 2.4.1.227 | BAA_4075 or BAA_4494 | -

Subsystem: Peptidoglycan biosynthesis